A KEGG organism pathway
Organism: Synechocystis sp. PCC 6803 GT-I (Prokaryotes > Bacteria > Cyanobacteriota > Synechocystis)
The steps and any description are KEGG's general ones. This genome's genes are matched to them by orthology.

## Reaction sequence 1
1. alpha-D-Glucose => alpha-D-Glucose 6-phosphate. ATP + alpha-D-Glucose <=> ADP + alpha-D-Glucose 6-phosphate (R01786, EC 2.7.1.2). Catalysed by glucokinase: glk (SYNGTI_2648); glucokinase: xylR (SYNGTI_2067).
2. alpha-D-Glucose 6-phosphate <=> D-Fructose 6-phosphate (R13199, EC 5.3.1.9). Catalysed by glucose-6-phosphate isomerase: pgi (SYNGTI_1593).
3. D-Fructose 6-phosphate => D-Fructose 1,6-bisphosphate. ATP + D-Fructose 6-phosphate <=> ADP + D-Fructose 1,6-bisphosphate (R00756, EC 2.7.1.11). Catalysed by ATP-dependent phosphofructokinase / diphosphate-dependent phosphofructokinase: pfkA (SYNGTI_0269), pfkA (SYNGTI_2806).
4. D-Fructose 1,6-bisphosphate <=> Glycerone phosphate + D-Glyceraldehyde 3-phosphate (R01068, EC 4.1.2.13). Catalysed by fructose-bisphosphate aldolase, class I: fda (SYNGTI_1829); fructose-bisphosphate aldolase, class II: fbaA (SYNGTI_2218).
5. Glycerone phosphate <=> D-Glyceraldehyde 3-phosphate. D-Glyceraldehyde 3-phosphate <=> Glycerone phosphate (R01015, EC 5.3.1.1). Catalysed by triosephosphate isomerase (TIM): tpi (SYNGTI_2179).
6. D-Glyceraldehyde 3-phosphate <=> 3-Phospho-D-glyceroyl phosphate. D-Glyceraldehyde 3-phosphate + Orthophosphate + NAD+ <=> 3-Phospho-D-glyceroyl phosphate + NADH + H+ (R01061, EC 1.2.1.12, 1.2.1.59). Catalysed by glyceraldehyde 3-phosphate dehydrogenase (phosphorylating): gap1 (SYNGTI_1035); glyceraldehyde-3-phosphate dehydrogenase (NAD(P)+) (phosphorylating): gap2 (SYNGTI_2928). Alternatively: D-Glyceraldehyde 3-phosphate + Orthophosphate + NADP+ <=> 3-Phospho-D-glyceroyl phosphate + NADPH + H+ (R01063, EC 1.2.1.59). Catalysed by glyceraldehyde-3-phosphate dehydrogenase (NAD(P)+) (phosphorylating): gap2.
7. 3-Phospho-D-glyceroyl phosphate <=> 3-Phospho-D-glycerate. ATP + 3-Phospho-D-glycerate <=> ADP + 3-Phospho-D-glyceroyl phosphate (R01512, EC 2.7.2.3). Catalysed by phosphoglycerate kinase: pgk (SYNGTI_1949).
8. 3-Phospho-D-glycerate <=> 2-Phospho-D-glycerate. 2-Phospho-D-glycerate <=> 3-Phospho-D-glycerate (R01518, EC 5.4.2.12). Catalysed by 2,3-bisphosphoglycerate-independent phosphoglycerate mutase: yibO (SYNGTI_2039).
9. 2-Phospho-D-glycerate <=> Phosphoenolpyruvate. 2-Phospho-D-glycerate <=> Phosphoenolpyruvate + H2O (R00658, EC 4.2.1.11). Catalysed by enolase 1/2/3: eno (SYNGTI_3042).
10. Phosphoenolpyruvate => Pyruvate. ATP + Pyruvate <=> ADP + Phosphoenolpyruvate (R00200, EC 2.7.1.40). Catalysed by pyruvate kinase: pykF (SYNGTI_1000), pykF (SYNGTI_2658).

## Reaction sequence 2
1. Pyruvate + Thiamin diphosphate => 2-(alpha-Hydroxyethyl)thiamine diphosphate. Pyruvate + Thiamin diphosphate <=> 2-(alpha-Hydroxyethyl)thiamine diphosphate + CO2 (R00014, EC 1.2.4.1). Catalysed by pyruvate dehydrogenase E1 component subunit alpha: slr1934 (SYNGTI_2020); pyruvate dehydrogenase E1 component subunit beta: pdhB (SYNGTI_0871).
2. 2-(alpha-Hydroxyethyl)thiamine diphosphate + Enzyme N6-(lipoyl)lysine <=> [Dihydrolipoyllysine-residue acetyltransferase] S-acetyldihydrolipoyllysine + Thiamin diphosphate (R03270, EC 1.2.4.1). Catalysed by pyruvate dehydrogenase E1 component subunit alpha: slr1934; pyruvate dehydrogenase E1 component subunit beta: pdhB.
3. [Dihydrolipoyllysine-residue acetyltransferase] S-acetyldihydrolipoyllysine <=> Acetyl-CoA + Enzyme N6-(dihydrolipoyl)lysine. Acetyl-CoA + Enzyme N6-(dihydrolipoyl)lysine <=> CoA + [Dihydrolipoyllysine-residue acetyltransferase] S-acetyldihydrolipoyllysine (R02569, EC 2.3.1.12). Catalysed by pyruvate dehydrogenase E2 component (dihydrolipoyllysine-residue acetyltransferase): odhB (SYNGTI_2042).
  Alternative to steps 1-3: Pyruvate => Acetyl-CoA. Pyruvate + CoA + NAD+ <=> Acetyl-CoA + CO2 + NADH + H+ (R00209, EC 1.2.1.104). Catalysed by pyruvate dehydrogenase E1 component subunit alpha: slr1934; pyruvate dehydrogenase E1 component subunit beta: pdhB; dihydrolipoyl dehydrogenase: phdD (SYNGTI_0179); pyruvate dehydrogenase E2 component (dihydrolipoyllysine-residue acetyltransferase): odhB. Alternatively: 2 Reduced ferredoxin + Acetyl-CoA + CO2 + 2 H+ <=> 2 Oxidized ferredoxin + Pyruvate + CoA (R01196, EC 1.2.7.1). Catalysed by pyruvate-ferredoxin/flavodoxin oxidoreductase: nifJ (SYNGTI_2810). Alternatively: Pyruvate + CoA + Oxidized flavodoxin <=> Acetyl-CoA + CO2 + Reduced flavodoxin (R10866, EC 1.2.8.1). Catalysed by pyruvate-ferredoxin/flavodoxin oxidoreductase: nifJ.
4. Enzyme N6-(dihydrolipoyl)lysine <=> Enzyme N6-(lipoyl)lysine. Enzyme N6-(dihydrolipoyl)lysine + NAD+ <=> Enzyme N6-(lipoyl)lysine + NADH + H+ (R07618, EC 1.8.1.4). Catalysed by dihydrolipoyl dehydrogenase: phdD.

## Further reactions
  D-Fructose 1,6-bisphosphate => D-Fructose 6-phosphate. D-Fructose 1,6-bisphosphate + H2O <=> D-Fructose 6-phosphate + Orthophosphate (R00762, EC 3.1.3.11). Catalysed by fructose-1,6-bisphosphatase I: fbp (SYNGTI_1844); fructose-1,6-bisphosphatase II / sedoheptulose-1,7-bisphosphatase: glpX (SYNGTI_1412).
  beta-D-Glucose => beta-D-Glucose 6-phosphate. ATP + beta-D-Glucose <=> ADP + beta-D-Glucose 6-phosphate (R01600, EC 2.7.1.2). Catalysed by glucokinase: glk; glucokinase: xylR.
  alpha-D-Glucose 6-phosphate <=> beta-D-Glucose 6-phosphate (R02739, EC 5.3.1.9). Catalysed by glucose-6-phosphate isomerase: pgi.
  alpha-D-Glucose 6-phosphate <=> beta-D-Fructose 6-phosphate (R02740, EC 5.3.1.9). Catalysed by glucose-6-phosphate isomerase: pgi.
  D-Fructose 6-phosphate <=> D-Fructose 1,6-bisphosphate. Diphosphate + D-Fructose 6-phosphate <=> Orthophosphate + D-Fructose 1,6-bisphosphate (R00764, EC 2.7.1.90). Catalysed by ATP-dependent phosphofructokinase / diphosphate-dependent phosphofructokinase: pfkA.
  Pyruvate <=> Phosphoenolpyruvate. ATP + Pyruvate + H2O <=> AMP + Phosphoenolpyruvate + Orthophosphate (R00199, EC 2.7.9.2). Catalysed by pyruvate, water dikinase: ppsA (SYNGTI_2704).
  Acetate => Acetyl-CoA. ATP + Acetate + CoA <=> AMP + Diphosphate + Acetyl-CoA (R00235, EC 6.2.1.1). Catalysed by acetyl-CoA synthetase: acs (SYNGTI_2535).
  Acetaldehyde <=> Acetate. Acetaldehyde + NAD+ + H2O <=> Acetate + NADH + H+ (R00710, EC 1.2.1.3). Catalysed by aldehyde dehydrogenase (NAD+): slr0091 (SYNGTI_2601).
  Ethanol <=> Acetaldehyde. Ethanol + NADP+ <=> Acetaldehyde + NADPH + H+ (R00746, EC 1.1.1.2). Catalysed by alcohol dehydrogenase (NADP+): slr0942 (SYNGTI_1828); alcohol/geraniol dehydrogenase (NADP+): slr1192 (SYNGTI_3133).
  Ethanol <=> Acetaldehyde. Ethanol + NAD+ <=> Acetaldehyde + NADH + H+ (R00754, EC 1.1.1.1). Catalysed by S-(hydroxymethyl)glutathione dehydrogenase / alcohol dehydrogenase: sll0990 (SYNGTI_0589).
  D-Glucose 1-phosphate <=> alpha-D-Glucose 6-phosphate (R00959, EC 5.4.2.2). Catalysed by phosphoglucomutase: pgm (SYNGTI_3052).

## Compounds on the reference map, across all species
Pyruvate; Acetyl-CoA; D-Glucose; Acetate; Oxaloacetate; Thiamin diphosphate; Phosphoenolpyruvate; Acetaldehyde; D-Fructose 6-phosphate; D-Glucose 1-phosphate; Glycerone phosphate; D-Glyceraldehyde 3-phosphate; (S)-Lactate; 3-Phospho-D-glycerate; beta-D-Glucose; 3-Phospho-D-glyceroyl phosphate; alpha-D-Glucose; D-Fructose 1,6-bisphosphate; Ethanol; 2-Phospho-D-glycerate; alpha-D-Glucose 6-phosphate; 2,3-Bisphospho-D-glycerate; beta-D-Glucose 6-phosphate; Salicin; 2-(alpha-Hydroxyethyl)thiamine diphosphate; Arbutin; Arbutin 6-phosphate; Salicin 6-phosphate; Enzyme N6-(lipoyl)lysine; Enzyme N6-(dihydrolipoyl)lysine; [Dihydrolipoyllysine-residue acetyltransferase] S-acetyldihydrolipoyllysine

This pathway is Glycolysis / Gluconeogenesis - Synechocystis sp. PCC 6803 GT-I.
KEGG pathway syt00010
Class: Metabolism > Carbohydrate metabolism

Glycolysis is the process of converting glucose into pyruvate and generating small amounts of ATP (energy) and NADH (reducing power). It is a central pathway that produces important precursor metabolites: six-carbon compounds of glucose-6P and fructose-6P and three-carbon compounds of glycerone-P, glyceraldehyde-3P, glycerate-3P, phosphoenolpyruvate, and pyruvate. Acetyl-CoA, another important precursor metabolite, is produced by oxidative decarboxylation of pyruvate. When the enzyme genes of this pathway are examined in completely sequenced genomes, the reaction steps of three-carbon compounds from glycerone-P to pyruvate form a conserved core module, which is found in almost all organisms and which sometimes contains operon structures in bacterial genomes. Gluconeogenesis is a synthesis pathway of glucose from noncarbohydrate precursors. It is essentially a reversal of glycolysis with minor variations of alternative paths.

## Modules complete in this genome
  Glycolysis, core module involving three-carbon compounds (M00002)
  Glycolysis (Embden-Meyerhof pathway), glucose => pyruvate (M00001)
  Pyruvate oxidation, pyruvate => acetyl-CoA (M00307)

## Related pathways
  Citrate cycle (TCA cycle); Pentose phosphate pathway; Starch and sucrose metabolism; Pyruvate metabolism; Propanoate metabolism; Carbon fixation by Calvin cycle
